pyrimidine deoxyribonucleotides de novo biosynthesis III in Coprococcus eutactus ATCC 27759
Subsystem of Generated by homology with MetaCyc database (JunGeng/Microbiota-D3), a genome-scale metabolic model of Coprococcus eutactus ATCC 27759. It holds 4 reactions and 3 genes.

reaction | equation | compartment | EC | gene rule | PMID
dUTP diphosphatase;dUTP pyrophosphohydrolase;deoxyuridine 5'-triphosphate nucleotidohydrolase;deoxyuridine triphosphatase | dUTP + H2O => dUMP + diphosphate + H+ | system | 3.6.1.23, 3.6.1.9 | dut | -
thymidylate kinase;dTMP kinase | ATP + dTMP => ADP + dTDP | system | 2.7.4.12, 2.7.4.13, 2.7.4.9 | tmk | -
dTDP kinase | ATP + dTDP => ADP + dTTP | system | 2.7.4.6 | NQ536_RS10410 | -
dCDP kinase | ATP + dCDP => ADP + dCTP | system | 2.7.4.6 | NQ536_RS10410 | -